One subsystem of No description (dengxiao01/model_contorl), a genome-scale metabolic model of Shewanella oneidensis MR-1: 30 reactions and 21 genes.
The model file names no subsystems; reactions are grouped by the subsystem or pathway that their identifiers have in BiGG, VMH, KEGG or MetaCyc, so a group may be only a fragment of its pathway.

1. mnxr133772, EC 2.4.2.2, 2.4.2.3, 2.4.2.4
   uridine + phosphate <-> alpha-D-ribose 1-phosphate + uracil  (generic compartment 1)
   Genes: ppnP;SO_4467
   Rhea 24388, 24389; KEGG R01876; MetaNetX MNXR133772

2. mnxr132656, EC 2.4.2.1, 2.4.2.15, 2.4.2.28
   alpha-D-ribose 1-phosphate + hypoxanthine <-> inosine + phosphate  (generic compartment 1)
   Genes: ppnP;SO_4467
   Rhea 27646, 27647; KEGG R01863; MetaNetX MNXR132656

3. mnxr190575, EC 3.5.4.4
   inosine + NH4(+) <-> adenosine + H(+) + H2O  (generic compartment 1)
   Genes: add;SO_4731
   Rhea 24408, 24409; KEGG R01560; MetaNetX MNXR190575

4. mnxr133777, EC 2.4.2.1, 2.4.2.28
   alpha-D-ribose 1-phosphate + adenine <-> adenosine + phosphate  (generic compartment 1)
   Genes: ppnP;SO_4467
   Rhea 27642, 27643; KEGG R01561; MetaNetX MNXR133777

5. mnxr146175, EC 2.4.2.1, 2.4.2.15
   alpha-D-ribose 1-phosphate + guanine <-> guanosine + phosphate  (generic compartment 1)
   Genes: ppnP;SO_4467
   Rhea 13233, 13234; KEGG R02147; MetaNetX MNXR146175

6. mnxr188726, EC 2.4.2.-, 2.4.2.1
   alpha-D-ribose 1-phosphate + xanthine <-> xanthosine + phosphate  (generic compartment 1)
   Genes: ppnP;SO_4467
   Rhea 27638, 27639; KEGG R02297; MetaNetX MNXR188726

7. mnxr188980, EC 2.4.2.10, 2.4.2.9
   5-phospho-alpha-D-ribose 1-diphosphate + uracil <-> UMP + diphosphate  (generic compartment 1)
   Genes: upp;SO_2759
   Rhea 13017, 13018; KEGG R00966; MetaNetX MNXR188980

8. mnxr188547, EC 3.6.1.19, 3.6.1.23, 3.6.1.8, 3.6.1.9
   UTP + H2O <-> UMP + diphosphate + H(+)  (generic compartment 1)
   Genes: SO_4095
   Rhea 29395, 29396; KEGG R00662; MetaNetX MNXR188547

9. mnxr188974, EC 2.7.4.14, 2.7.4.22, 2.7.4.25, 2.7.4.4, 2.7.4.8
   UDP + ADP <-> UMP + ATP  (generic compartment 1)
   Genes: pyrH;SO_1631
   Rhea 24400, 24401; KEGG R00158; MetaNetX MNXR188974

10. mnxr188986, EC 2.7.1.213, 2.7.1.48
   uridine + ATP <-> UMP + H(+) + ADP  (generic compartment 1)
   Genes: udk;SO_2617
   Rhea 16825, 16826; KEGG R00964; MetaNetX MNXR188986

11. mnxr145805, EC 3.6.1.-, 3.6.1.19, 3.6.1.66, 3.6.1.9
   diphosphate + dIMP + H(+) <-> dITP + H2O  (generic compartment 1)
   Genes: SO_3358
   Rhea 28342, 28343; KEGG R03531; MetaNetX MNXR145805

12. mnxr146568, EC 2.4.2.2, 2.4.2.3, 2.4.2.4
   2-deoxy-alpha-D-ribose 1-phosphate + thymine <-> thymidine + phosphate  (generic compartment 1)
   Genes: ppnP;SO_4467 or deoA;SO_1218
   Rhea 16037, 16038; KEGG R01570; MetaNetX MNXR146568

13. mnxr104885, EC 2.7.1.145, 2.7.1.21, 2.7.1.76
   H(+) + dTMP + ADP <-> ATP + thymidine  (generic compartment 1)
   Genes: tdk;SO_3140
   Rhea 19129, 19130; KEGG R01567; MetaNetX MNXR104885

14. mnxr155694, EC 3.5.4.13
   H(+) + dCTP + H2O <-> dUTP + NH4(+)  (generic compartment 1)
   Genes: dcd;SO_2616
   Rhea 22680, 22681; KEGG R02325; MetaNetX MNXR155694

15. mnxr97822, EC 3.6.1.-, 3.6.1.19, 3.6.1.23, 3.6.1.8, 3.6.1.9
   diphosphate + H(+) + dUMP <-> dUTP + H2O  (generic compartment 1)
   Genes: dut;SO_4250
   Rhea 10248, 10249; KEGG R02100; MetaNetX MNXR97822

16. mnxr190856, EC 3.5.4.5
   uridine + NH4(+) <-> cytidine + H(+) + H2O  (generic compartment 1)
   Genes: cdd;SO_2791
   Rhea 16069, 16070; KEGG R01878; MetaNetX MNXR190856

17. mnxr190860, EC 2.7.1.-, 2.7.1.213, 2.7.1.48, 2.7.1.74
   CMP + H(+) + ADP <-> cytidine + ATP  (generic compartment 1)
   Genes: udk;SO_2617
   Rhea 24674, 24675; KEGG R00513; MetaNetX MNXR190860

18. mnxr97207, EC 3.5.4.14, 3.5.4.5
   H(+) + 2'-deoxycytidine + H2O <-> 2'-deoxyuridine + NH4(+)  (generic compartment 1)
   Genes: cdd;SO_2791
   Rhea 13433, 13434; KEGG R02485; MetaNetX MNXR97207

19. mnxr188119, EC 2.7.4.8
   GMP + ATP <-> GDP + ADP  (generic compartment 1)
   Genes: gmk;SO_0361
   Rhea 20780, 20781; KEGG R00332; MetaNetX MNXR188119

20. mnxr188535, EC 3.6.1.-, 3.6.1.15, 3.6.1.73
   XTP + H2O <-> H(+) + XDP + phosphate  (generic compartment 1)
   Genes: SO_0917
   Rhea 28406, 28407; KEGG R12589; MetaNetX MNXR188535

21. mnxr188537, EC 2.3.1.193, 2.7.7.4, 3.1.3.2, 3.6.1.15, 3.6.1.3, 3.6.1.5, 3.6.4.13, 3.6.5.1, 3.6.5.2, 3.6.5.3, 3.6.5.4, 3.6.5.5, 3.6.5.6, 3.6.5.n1
   GDP + H(+) + phosphate <-> GTP + H2O  (generic compartment 1)
   Genes: lepA;SO_1346
   Rhea 19669, 19670; KEGG R00335; MetaNetX MNXR188537

22. mnxr188541, EC 3.6.1.-, 3.6.1.19, 3.6.1.66, 3.6.1.9
   XTP + H2O <-> XMP + diphosphate + H(+)  (generic compartment 1)
   Genes: SO_3358
   Rhea 28610, 28611; KEGG R02720; MetaNetX MNXR188541

23. mnxr188549, EC 3.6.1.-, 3.6.1.19, 3.6.1.66, 3.6.1.8, 3.6.1.9
   IMP + diphosphate + H(+) <-> ITP + H2O  (generic compartment 1)
   Genes: SO_3358
   Rhea 29399, 29400; KEGG R00720; MetaNetX MNXR188549

24. mnxr188916, EC 2.1.1.45
   (6R)-5,10-methylene-5,6,7,8-tetrahydrofolate + dUMP <-> dTMP + 7,8-dihydrofolate  (generic compartment 1)
   Genes: thyA;SO_1335
   Rhea 12104, 12105; KEGG R02101; MetaNetX MNXR188916

25. mnxr97804, EC 2.7.4.12, 2.7.4.13, 2.7.4.9
   dTDP + ADP <-> dTMP + ATP  (generic compartment 1)
   Genes: tmk;SO_2613
   Rhea 13517, 13518; KEGG R02094; MetaNetX MNXR97804

26. mnxr190607, EC 2.4.2.7, 2.4.2.8
   5-phospho-alpha-D-ribose 1-diphosphate + adenine <-> diphosphate + AMP  (generic compartment 1)
   Genes: apt;SO_2012
   Rhea 16609, 16610; KEGG R00190; MetaNetX MNXR190607

27. mnxr190680, EC 3.6.1.41
   P(1),P(4)-bis(5'-adenosyl) tetraphosphate + H2O <-> 2 H(+) + 2 ADP  (generic compartment 1)
   Genes: apaH;SO_3641
   Rhea 24252, 24253; KEGG R00125; MetaNetX MNXR190680

28. mnxr190870, EC 2.7.4.14, 2.7.4.25
   CDP + ADP <-> CMP + ATP  (generic compartment 1)
   Genes: cmk;SO_2403
   Rhea 11600, 11601; KEGG R00512; MetaNetX MNXR190870

29. mnxr95450, EC 2.7.4.10, 2.7.4.3, 2.7.4.4, 2.7.4.8
   ATP + AMP <-> 2 ADP  (generic compartment 1)
   Genes: adk;SO_2018
   Rhea 12973, 12974; KEGG R00127; MetaNetX MNXR95450

30. mnxr97053, EC 2.7.4.13, 2.7.4.14, 2.7.4.25
   dCMP + ATP <-> ADP + dCDP  (generic compartment 1)
   Genes: cmk;SO_2403
   Rhea 25094, 25095; KEGG R01665; MetaNetX MNXR97053

Genes: tdk;SO_3140, ppnP;SO_4467, SO_3358, deoA;SO_1218, dcd;SO_2616, gmk;SO_0361, SO_0917, lepA;SO_1346, SO_4095, thyA;SO_1335, pyrH;SO_1631, upp;SO_2759, udk;SO_2617, add;SO_4731, apt;SO_2012, apaH;SO_3641, cdd;SO_2791, cmk;SO_2403, adk;SO_2018, tmk;SO_2613, dut;SO_4250

Subsystem: Nucleotide Salvage Pathway